One subsystem of B_fragilis_NCTC9343 (cumbof/muODE), a genome-scale metabolic model of an organism or community that the file does not name: 3 reactions and 2 genes.

1. adenosylcobyric acid synthase (glutamine-hydrolysing), EC 6.3.5.10
   4 H2O + 4 ATP + 4 L-Glutamine + Adenosyl cobyrinate diamide => 4 H+ + 4 ADP + 4 Phosphate + 4 L-Glutamate + Adenosylcobyric acid  (cytosol)
   Genes: NC_003228_3_2456

2. adenosylcobyric acid:(R)-1-aminopropan-2-yl phosphate ligase, EC 6.3.1.10
   ATP + Adenosylcobyric acid + (R)-1-Aminopropan-2-yl phosphate => H+ + ADP + Phosphate + Adenosyl cobinamide phosphate  (cytosol)
   Genes: NC_003228_3_2454

3. adenosylcobyric acid:(R)-1-aminopropan-2-ol ligase (ADP-forming), EC 6.3.1.10
   ATP + Adenosylcobyric acid + 1-Aminopropan-2-ol => H+ + ADP + Phosphate + Adenosyl cobinamide  (cytosol)
   Genes: NC_003228_3_2454

Subsystem: adenosylcobinamide-GDP biosynthesis from cobyrinate a,c-diamide